Alanine, aspartate and glutamate metabolism in Gardnerella pickettii 00703Bmash
Subsystem of 698958.3 (emmamglass/bacterialvaginosis_interactions), a genome-scale metabolic model of Gardnerella pickettii 00703Bmash. It holds 10 reactions and 13 genes.
The model file names no subsystems; reactions are grouped by the subsystem or pathway that their identifiers have in BiGG, VMH, KEGG or MetaCyc, so a group may be only a fragment of its pathway.
Gene identifiers with a prefix, such as gvg:HMPREF0421_20588, appear to be sequence matches in KEGG and can belong to other species.

reaction | equation | compartment | EC | gene rule | PMID
rxn27717_c: ARGSS | Citrulline + ATP + L-Aspartate -> PPi + AMP + 2 H+ + L-Argininosuccinate | cytosol | 6.3.4.5 | gvg:HMPREF0421_20588 | -
rxn27716_c: 2-(Nomega-L-arginino)succinate arginine-lyase (fumarate-forming) | L-Argininosuccinate <-> L-Arginine + Fumarate | cytosol | 4.3.2.1 | gvg:HMPREF0421_20589 | -
rxn00504_c: (S)-1-Pyrroline-5-Carboxylate:Nadp+ Oxidoreductase | 2 H2O + NADP + 1-Pyrroline-5-carboxylate <-> NADPH + L-Glutamate + H+ | cytosol | 1.5.1.12 | - | -
rxn19836_c: Glutamate-Ammonia Ligase | NH3 + L-Glutamate + ATP -> ADP + L-Glutamine + Phosphate + H+ | cytosol | 6.3.1.2 | gvg:HMPREF0421_20432 or gva:HMPREF0424_1112 | -
rxn30680_c: GLUN | H2O + L-Glutamine -> NH3 + L-Glutamate | cytosol | 3.5.1.2, 3.5.1.38, 6.3.5.4 | gvg:HMPREF0421_20757 or gvg:HMPREF0421_20758 or haxi:HAALTHF_04080n | -
rxn27889_c: GOGAT | NADP + 2 L-Glutamate <-> NADPH + 2-Oxoglutarate + L-Glutamine + H+ | cytosol | 1.4.1.13 | dps:DP0632 or tle:Tlet_0421 | -
rxn27887_c: Glutamate Dehydrogenase 2 | H2O + NADP + L-Glutamate <-> NADPH + NH3 + 2-Oxoglutarate + H+ | cytosol | 1.4.1.3, 1.4.1.4 | dps:DP0632 or tle:Tlet_0421 | -
rxn30355_c: 2-oxoglutarate-glutamate aminotransferase | 2-Oxoglutarate + L-Aspartate <-> L-Glutamate + Oxaloacetate | cytosol | 2.6.1.1 | gvg:HMPREF0421_20325 | -
rxn32371_c: Glucosamine--Fructose-6-Phosphate Aminotransferase (Isomerizing) | L-Glutamine + D-fructose-6-phosphate <-> L-Glutamate + D-Glucosamine phosphate | cytosol | 2.6.1.16 | gvh:HMPREF9231_0647 | -
rxn38029_c: ALT | 2-Oxoglutarate + L-Alanine <-> Pyruvate + L-Glutamate | cytosol | 2.6.1.2 | gvg:HMPREF0421_20798 or gvg:HMPREF0421_20226 | -

Genes: gvg:HMPREF0421_20432, gva:HMPREF0424_1112, gvg:HMPREF0421_20757, gvg:HMPREF0421_20758, haxi:HAALTHF_04080n, gvg:HMPREF0421_20589, gvg:HMPREF0421_20588, dps:DP0632, tle:Tlet_0421, gvg:HMPREF0421_20325, gvh:HMPREF9231_0647, gvg:HMPREF0421_20798, gvg:HMPREF0421_20226